Biosynthesis of secondary metabolites - Pseudoalteromonas phenolica (part 1 of 3)
KEGG pathway pphe01110
Organism: Pseudoalteromonas phenolica (Prokaryotes > Bacteria > other Gammaproteobacteria > Pseudoalteromonas)
Derived from the reference map by orthology, which does not show that the pathway is active here.
Class: Pathway map

## Valine/isoleucine biosynthesis, pyruvate => valine / 2-oxobutanoate => isoleucine (module M00019, complete in this genome)
(1) Pyruvate <=> (S)-2-Acetolactate. (S)-2-Acetolactate + CO2 <=> 2 Pyruvate (R00226, EC 2.2.1.6). Catalysed by acetolactate synthase I/II/III large subunit: PP2015_3135, PP2015_4178; acetolactate synthase I/III small subunit: PP2015_4177; acetolactate synthase II small subunit: PP2015_3134.
(2) (S)-2-Acetolactate <=> 3-Hydroxy-3-methyl-2-oxobutanoic acid (R05071, EC 1.1.1.86). Catalysed by ketol-acid reductoisomerase: PP2015_1327.
(3) 3-Hydroxy-3-methyl-2-oxobutanoic acid <=> (R)-2,3-Dihydroxy-3-methylbutanoate. (R)-2,3-Dihydroxy-3-methylbutanoate + NADP+ <=> 3-Hydroxy-3-methyl-2-oxobutanoic acid + NADPH + H+ (R04440, EC 1.1.1.86). Catalysed by ketol-acid reductoisomerase: PP2015_1327.
Alternative to steps 2-3: (S)-2-Acetolactate => (R)-2,3-Dihydroxy-3-methylbutanoate. (R)-2,3-Dihydroxy-3-methylbutanoate + NADP+ <=> (S)-2-Acetolactate + NADPH + H+ (R04439, EC 1.1.1.86). Catalysed by ketol-acid reductoisomerase: PP2015_1327.
(4) (R)-2,3-Dihydroxy-3-methylbutanoate <=> 3-Methyl-2-oxobutanoic acid. (R)-2,3-Dihydroxy-3-methylbutanoate <=> 3-Methyl-2-oxobutanoic acid + H2O (R04441, EC 4.2.1.9). Catalysed by dihydroxy-acid dehydratase: PP2015_3132.
(5) 3-Methyl-2-oxobutanoic acid <=> L-Valine. L-Valine + 2-Oxoglutarate <=> 3-Methyl-2-oxobutanoic acid + L-Glutamate (R01214, EC 2.6.1.42). Catalysed by branched-chain amino acid aminotransferase: PP2015_3133.
(6) New starting compound: 2-Oxobutanoate <=> (S)-2-Aceto-2-hydroxybutanoate. Pyruvate + 2-Oxobutanoate <=> (S)-2-Aceto-2-hydroxybutanoate + CO2 (R08648, EC 2.2.1.6). Catalysed by acetolactate synthase I/II/III large subunit: PP2015_3135, PP2015_4178; acetolactate synthase I/III small subunit: PP2015_4177; acetolactate synthase II small subunit: PP2015_3134.
(7) (S)-2-Aceto-2-hydroxybutanoate <=> (R)-3-Hydroxy-3-methyl-2-oxopentanoate (R05069, EC 1.1.1.86). Catalysed by ketol-acid reductoisomerase: PP2015_1327.
(8) (R)-3-Hydroxy-3-methyl-2-oxopentanoate <=> (R)-2,3-Dihydroxy-3-methylpentanoate. (R)-2,3-Dihydroxy-3-methylpentanoate + NADP+ <=> (R)-3-Hydroxy-3-methyl-2-oxopentanoate + NADPH + H+ (R05068, EC 1.1.1.86). Catalysed by ketol-acid reductoisomerase: PP2015_1327.
(9) (R)-2,3-Dihydroxy-3-methylpentanoate <=> (S)-3-Methyl-2-oxopentanoic acid. (R)-2,3-Dihydroxy-3-methylpentanoate <=> (S)-3-Methyl-2-oxopentanoic acid + H2O (R05070, EC 4.2.1.9). Catalysed by dihydroxy-acid dehydratase: PP2015_3132.
(10) (S)-3-Methyl-2-oxopentanoic acid <=> L-Isoleucine. L-Isoleucine + 2-Oxoglutarate <=> (S)-3-Methyl-2-oxopentanoic acid + L-Glutamate (R02199, EC 2.6.1.42). Catalysed by branched-chain amino acid aminotransferase: PP2015_3133.

## Histidine biosynthesis, PRPP => histidine (module M00026, complete in this genome)
(1) 5-Phospho-alpha-D-ribose 1-diphosphate <=> 1-(5-Phospho-D-ribosyl)-ATP. 1-(5-Phospho-D-ribosyl)-ATP + Diphosphate <=> ATP + 5-Phospho-alpha-D-ribose 1-diphosphate (R01071, EC 2.4.2.17). Catalysed by ATP phosphoribosyltransferase: PP2015_4194.
(2) 1-(5-Phospho-D-ribosyl)-ATP <=> Phosphoribosyl-AMP. 1-(5-Phospho-D-ribosyl)-ATP + H2O <=> Phosphoribosyl-AMP + Diphosphate (R04035, EC 3.6.1.31). Catalysed by phosphoribosyl-AMP cyclohydrolase / phosphoribosyl-ATP pyrophosphohydrolase: PP2015_4187.
(3) Phosphoribosyl-AMP <=> 5-(5-Phospho-D-ribosylaminoformimino)-1-(5-phosphoribosyl)-imidazole-4-carboxamide. Phosphoribosyl-AMP + H2O <=> 5-(5-Phospho-D-ribosylaminoformimino)-1-(5-phosphoribosyl)-imidazole-4-carboxamide (R04037, EC 3.5.4.19). Catalysed by phosphoribosyl-AMP cyclohydrolase / phosphoribosyl-ATP pyrophosphohydrolase: PP2015_4187.
(4) 5-(5-Phospho-D-ribosylaminoformimino)-1-(5-phosphoribosyl)-imidazole-4-carboxamide <=> N-(5'-Phospho-D-1'-ribulosylformimino)-5-amino-1-(5''-phospho-D-ribosyl)-4-imidazolecarboxamide (R04640, EC 5.3.1.16). Catalysed by phosphoribosylformimino-5-aminoimidazole carboxamide ribotide isomerase: PP2015_4189.
(5) N-(5'-Phospho-D-1'-ribulosylformimino)-5-amino-1-(5''-phospho-D-ribosyl)-4-imidazolecarboxamide <=> D-erythro-1-(Imidazol-4-yl)glycerol 3-phosphate. N-(5'-Phospho-D-1'-ribulosylformimino)-5-amino-1-(5''-phospho-D-ribosyl)-4-imidazolecarboxamide + L-Glutamine <=> D-erythro-1-(Imidazol-4-yl)glycerol 3-phosphate + 1-(5'-Phosphoribosyl)-5-amino-4-imidazolecarboxamide + L-Glutamate (R04558, EC 4.3.2.10). Catalysed by imidazole glycerol-phosphate synthase subunit HisF: PP2015_4188; imidazole glycerol-phosphate synthase subunit HisH: PP2015_4190.
(6) D-erythro-1-(Imidazol-4-yl)glycerol 3-phosphate <=> 3-(Imidazol-4-yl)-2-oxopropyl phosphate. D-erythro-1-(Imidazol-4-yl)glycerol 3-phosphate <=> 3-(Imidazol-4-yl)-2-oxopropyl phosphate + H2O (R03457, EC 4.2.1.19). Catalysed by imidazoleglycerol-phosphate dehydratase / histidinol-phosphatase: PP2015_4191.
(7) 3-(Imidazol-4-yl)-2-oxopropyl phosphate <=> L-Histidinol phosphate. L-Histidinol phosphate + 2-Oxoglutarate <=> 3-(Imidazol-4-yl)-2-oxopropyl phosphate + L-Glutamate (R03243, EC 2.6.1.9). Catalysed by histidinol-phosphate aminotransferase: PP2015_4192.
(8) L-Histidinol phosphate <=> L-Histidinol. L-Histidinol phosphate + H2O <=> L-Histidinol + Orthophosphate (R03013, EC 3.1.3.15). Catalysed by imidazoleglycerol-phosphate dehydratase / histidinol-phosphatase: PP2015_4191.
(9) L-Histidinol <=> L-Histidinal. L-Histidinol + NAD+ <=> L-Histidinal + NADH + H+ (R03012, EC 1.1.1.23). Catalysed by histidinol dehydrogenase: PP2015_4193.
(10) L-Histidinal <=> L-Histidine. L-Histidinal + H2O + NAD+ <=> L-Histidine + NADH + H+ (R01163, EC 1.1.1.23). Catalysed by histidinol dehydrogenase: PP2015_4193.

## Heme biosynthesis, plants and bacteria, glutamate => heme (module M00121, complete in this genome)
(1) L-Glutamate <=> L-Glutamyl-tRNA(Glu). tRNA(Glu) + L-Glutamate + ATP <=> L-Glutamyl-tRNA(Glu) + Diphosphate + AMP (R05578, EC 6.1.1.17). Catalysed by glutamyl-tRNA synthetase: PP2015_749.
(2) L-Glutamyl-tRNA(Glu) <=> (S)-4-Amino-5-oxopentanoate. L-Glutamyl-tRNA(Glu) + NADPH + H+ <=> (S)-4-Amino-5-oxopentanoate + tRNA(Glu) + NADP+ (R04109, EC 1.2.1.70). Catalysed by glutamyl-tRNA reductase: PP2015_2636.
(3) (S)-4-Amino-5-oxopentanoate <=> 5-Aminolevulinate. 5-Aminolevulinate <=> (S)-4-Amino-5-oxopentanoate (R02272, EC 5.4.3.8). Catalysed by glutamate-1-semialdehyde 2,1-aminomutase: PP2015_2741.
(4) 5-Aminolevulinate <=> Porphobilinogen. 2 5-Aminolevulinate <=> Porphobilinogen + 2 H2O (R00036, EC 4.2.1.24). Catalysed by porphobilinogen synthase: PP2015_3216.
(5) Porphobilinogen <=> Hydroxymethylbilane. 4 Porphobilinogen + H2O <=> Hydroxymethylbilane + 4 Ammonia (R00084, EC 2.5.1.61). Catalysed by hydroxymethylbilane synthase: PP2015_58.
(6) Hydroxymethylbilane <=> Uroporphyrinogen III. Hydroxymethylbilane <=> Uroporphyrinogen III + H2O (R03165, EC 4.2.1.75). Catalysed by uroporphyrinogen III methyltransferase / synthase: PP2015_59.
(7) Uroporphyrinogen III <=> Coproporphyrinogen III. Uroporphyrinogen III <=> Coproporphyrinogen III + 4 CO2 (R03197, EC 4.1.1.37). Catalysed by uroporphyrinogen decarboxylase: PP2015_159.
(8) Coproporphyrinogen III <=> Protoporphyrinogen IX. Coproporphyrinogen III + Oxygen <=> Protoporphyrinogen IX + 2 CO2 + 2 H2O (R03220, EC 1.3.3.3). Catalysed by coproporphyrinogen III oxidase: PP2015_25. Alternatively: Coproporphyrinogen III + 2 S-Adenosyl-L-methionine <=> Protoporphyrinogen IX + 2 CO2 + 2 L-Methionine + 2 5'-Deoxyadenosine (R06895, EC 1.3.98.3). Catalysed by oxygen-independent coproporphyrinogen III oxidase: PP2015_3024.
(9) Protoporphyrinogen IX => Protoporphyrin. Protoporphyrinogen IX + 3 Acceptor <=> Protoporphyrin + 3 Reduced acceptor (R12605, EC 1.3.99.-). Catalysed by protoporphyrinogen IX oxidase: PP2015_2739.
(10) Protoporphyrin <=> Heme. Protoporphyrin + Fe2+ <=> Heme + 2 H+ (R00310, EC 4.98.1.1). Catalysed by protoporphyrin/coproporphyrin ferrochelatase: PP2015_4044.

## Riboflavin biosynthesis, plants and bacteria, GTP => riboflavin/FMN/FAD (module M00125, complete in this genome)
(1) GTP <=> 2,5-Diamino-6-(5-phospho-D-ribosylamino)pyrimidin-4(3H)-one. GTP + 4 H2O <=> Formate + 2,5-Diamino-6-(5-phospho-D-ribosylamino)pyrimidin-4(3H)-one + 2 Orthophosphate (R00425, EC 3.5.4.25). Catalysed by GTP cyclohydrolase II: PP2015_3478; 3,4-dihydroxy 2-butanone 4-phosphate synthase / GTP cyclohydrolase II: PP2015_2683.
(2) 2,5-Diamino-6-(5-phospho-D-ribosylamino)pyrimidin-4(3H)-one <=> 5-Amino-6-(5'-phosphoribosylamino)uracil. 2,5-Diamino-6-(5-phospho-D-ribosylamino)pyrimidin-4(3H)-one + H2O <=> 5-Amino-6-(5'-phosphoribosylamino)uracil + Ammonia (R03459, EC 3.5.4.26). Catalysed by diaminohydroxyphosphoribosylaminopyrimidine deaminase / 5-amino-6-(5-phosphoribosylamino)uracil reductase: PP2015_2685.
(3) 5-Amino-6-(5'-phosphoribosylamino)uracil <=> 5-Amino-6-(5'-phospho-D-ribitylamino)uracil. 5-Amino-6-(5'-phospho-D-ribitylamino)uracil + NADP+ <=> 5-Amino-6-(5'-phosphoribosylamino)uracil + NADPH + H+ (R03458, EC 1.1.1.193). Catalysed by diaminohydroxyphosphoribosylaminopyrimidine deaminase / 5-amino-6-(5-phosphoribosylamino)uracil reductase: PP2015_2685.
(4) 5-Amino-6-(5'-phospho-D-ribitylamino)uracil <=> 5-Amino-6-(1-D-ribitylamino)uracil. 5-Amino-6-(5'-phospho-D-ribitylamino)uracil + H2O <=> 5-Amino-6-(1-D-ribitylamino)uracil + Orthophosphate (R07280, EC 3.1.3.104). Catalysed by FMN hydrolase / 5-amino-6-(5-phospho-D-ribitylamino)uracil phosphatase: PP2015_49.
(5) New starting compound: D-Ribulose 5-phosphate <=> L-3,4-Dihydroxybutan-2-one 4-phosphate. D-Ribulose 5-phosphate <=> L-3,4-Dihydroxybutan-2-one 4-phosphate + Formate (R07281, EC 4.1.99.12). Catalysed by 3,4-dihydroxy 2-butanone 4-phosphate synthase / GTP cyclohydrolase II: PP2015_2683.
(6) 5-Amino-6-(1-D-ribitylamino)uracil + L-3,4-Dihydroxybutan-2-one 4-phosphate <=> 6,7-Dimethyl-8-(D-ribityl)lumazine. 5-Amino-6-(1-D-ribitylamino)uracil + L-3,4-Dihydroxybutan-2-one 4-phosphate <=> 6,7-Dimethyl-8-(D-ribityl)lumazine + 2 H2O + Orthophosphate (R04457, EC 2.5.1.78). Catalysed by 6,7-dimethyl-8-ribityllumazine synthase: PP2015_2682.
(7) 6,7-Dimethyl-8-(D-ribityl)lumazine <=> Riboflavin. 2 6,7-Dimethyl-8-(D-ribityl)lumazine <=> Riboflavin + 5-Amino-6-(1-D-ribitylamino)uracil (R00066, EC 2.5.1.9). Catalysed by riboflavin synthase: PP2015_1804, PP2015_2684.
(8) Riboflavin <=> FMN. ATP + Riboflavin <=> ADP + FMN (R00549, EC 2.7.1.26). Catalysed by riboflavin kinase / FMN adenylyltransferase: PP2015_852.
(9) FMN <=> FAD. ATP + FMN <=> Diphosphate + FAD (R00161, EC 2.7.7.2). Catalysed by riboflavin kinase / FMN adenylyltransferase: PP2015_852.

## Ubiquinone biosynthesis, prokaryotes, chorismate (+ polyprenyl-PP) => ubiquinol (module M00117, complete in this genome)
(1) Chorismate <=> 4-Hydroxybenzoate. 4-Hydroxybenzoate + Pyruvate <=> Chorismate (R01302, EC 4.1.3.40). Catalysed by chorismate lyase: PP2015_721.
(2) 4-Hydroxybenzoate + all-trans-Polyprenyl diphosphate <=> 4-Hydroxy-3-polyprenylbenzoate. all-trans-Polyprenyl diphosphate + 4-Hydroxybenzoate <=> 4-Hydroxy-3-polyprenylbenzoate + Diphosphate (R05000, EC 2.5.1.39). Catalysed by 4-hydroxybenzoate polyprenyltransferase: PP2015_722.
(3) 4-Hydroxy-3-polyprenylbenzoate <=> 2-Polyprenylphenol. 2-Polyprenylphenol + CO2 <=> 4-Hydroxy-3-polyprenylbenzoate (R04985, EC 4.1.1.98). Catalysed by 4-hydroxy-3-polyprenylbenzoate decarboxylase: PP2015_68; flavin prenyltransferase: PP2015_2849.
(4) 2-Polyprenylphenol <=> 2-Polyprenyl-6-hydroxyphenol. 2-Polyprenylphenol + NADPH + H+ + Oxygen <=> 2-Polyprenyl-6-hydroxyphenol + NADP+ + H2O (R08768, EC 1.14.13.240). Catalysed by 2-polyprenylphenol 6-hydroxylase: PP2015_594.
(5) 2-Polyprenyl-6-hydroxyphenol <=> 2-Polyprenyl-6-methoxyphenol. 2-Polyprenyl-6-hydroxyphenol + S-Adenosyl-L-methionine <=> 2-Polyprenyl-6-methoxyphenol + S-Adenosyl-L-homocysteine (R08769, EC 2.1.1.222). Catalysed by 2-polyprenyl-6-hydroxyphenyl methylase / 3-demethylubiquinone-9 3-methyltransferase: PP2015_1530.
(6) 2-Polyprenyl-6-methoxyphenol <=> 2-Methoxy-6-all-trans-polyprenyl-1,4-benzoquinol. 2-Polyprenyl-6-methoxyphenol + Oxygen <=> 2-Methoxy-6-all-trans-polyprenyl-1,4-benzoquinol + H2O (R12658, EC 1.14.13.-). Catalysed by 2-octaprenyl-6-methoxyphenol hydroxylase: PP2015_593.
(7) 2-Methoxy-6-all-trans-polyprenyl-1,4-benzoquinol <=> 5-Methoxy-2-methyl-3-(all-trans-polyprenyl)benzene-1,4-diol. S-Adenosyl-L-methionine + 2-Methoxy-6-all-trans-polyprenyl-1,4-benzoquinol <=> S-Adenosyl-L-homocysteine + 5-Methoxy-2-methyl-3-(all-trans-polyprenyl)benzene-1,4-diol (R09737, EC 2.1.1.201). Catalysed by demethylmenaquinone methyltransferase / 2-methoxy-6-polyprenyl-1,4-benzoquinol methylase: PP2015_3207.
(8) 5-Methoxy-2-methyl-3-(all-trans-polyprenyl)benzene-1,4-diol <=> 3-Demethylubiquinol. 5-Methoxy-2-methyl-3-(all-trans-polyprenyl)benzene-1,4-diol + Reduced acceptor + Oxygen <=> 3-Demethylubiquinol + Acceptor + H2O (R12067, EC 1.14.99.60). Catalysed by 3-demethoxyubiquinol 3-hydroxylase: PP2015_2644.
(9) 3-Demethylubiquinol <=> Ubiquinol. S-Adenosyl-L-methionine + 3-Demethylubiquinol <=> S-Adenosyl-L-homocysteine + Ubiquinol (R12657, EC 2.1.1.64). Catalysed by 2-polyprenyl-6-hydroxyphenyl methylase / 3-demethylubiquinone-9 3-methyltransferase: PP2015_1530.

## Siroheme biosynthesis, glutamyl-tRNA => siroheme (module M00846, complete in this genome)
(1) L-Glutamyl-tRNA(Glu) <=> (S)-4-Amino-5-oxopentanoate. Reaction R04109 (PP2015_2636), as in step 2 of module M00121.
(2) (S)-4-Amino-5-oxopentanoate <=> 5-Aminolevulinate. Reaction R02272 (PP2015_2741), as in step 3 of module M00121.
(3) 5-Aminolevulinate <=> Porphobilinogen. Reaction R00036 (PP2015_3216), as in step 4 of module M00121.
(4) Porphobilinogen <=> Hydroxymethylbilane. Reaction R00084 (PP2015_58), as in step 5 of module M00121.
(5) Hydroxymethylbilane <=> Uroporphyrinogen III. Reaction R03165 (PP2015_59), as in step 6 of module M00121.
(6) Uroporphyrinogen III <=> Precorrin 2. 2 S-Adenosyl-L-methionine + Uroporphyrinogen III <=> 2 S-Adenosyl-L-homocysteine + Precorrin 2 (R03194, EC 2.1.1.107). Catalysed by uroporphyrin-III C-methyltransferase / precorrin-2 dehydrogenase / sirohydrochlorin ferrochelatase: PP2015_186; uroporphyrinogen III methyltransferase / synthase: PP2015_59.
(7) Precorrin 2 <=> Sirohydrochlorin. Precorrin 2 + NAD+ <=> Sirohydrochlorin + NADH + H+ (R03947, EC 1.3.1.76). Catalysed by uroporphyrin-III C-methyltransferase / precorrin-2 dehydrogenase / sirohydrochlorin ferrochelatase: PP2015_186.
(8) Sirohydrochlorin <=> Siroheme. Siroheme + 2 H+ <=> Fe2+ + Sirohydrochlorin (R02864, EC 4.99.1.4). Catalysed by uroporphyrin-III C-methyltransferase / precorrin-2 dehydrogenase / sirohydrochlorin ferrochelatase: PP2015_186.

## Shikimate pathway, phosphoenolpyruvate + erythrose-4P => chorismate (module M00022, complete in this genome)
(1) Phosphoenolpyruvate + D-Erythrose 4-phosphate <=> 2-Dehydro-3-deoxy-D-arabino-heptonate 7-phosphate. Phosphoenolpyruvate + D-Erythrose 4-phosphate + H2O <=> 2-Dehydro-3-deoxy-D-arabino-heptonate 7-phosphate + Orthophosphate (R01826, EC 2.5.1.54). Catalysed by 3-deoxy-7-phosphoheptulonate synthase: PP2015_4228.
(2) 2-Dehydro-3-deoxy-D-arabino-heptonate 7-phosphate <=> 3-Dehydroquinate. 2-Dehydro-3-deoxy-D-arabino-heptonate 7-phosphate <=> 3-Dehydroquinate + Orthophosphate (R03083, EC 4.2.3.4). Catalysed by 3-dehydroquinate synthase: PP2015_2997.
(3) 3-Dehydroquinate <=> 3-Dehydroshikimate. 3-Dehydroquinate <=> 3-Dehydroshikimate + H2O (R03084, EC 4.2.1.10). Catalysed by 3-dehydroquinate dehydratase II: PP2015_234.
(4) 3-Dehydroshikimate <=> Shikimate. Shikimate + NADP+ <=> 3-Dehydroshikimate + NADPH + H+ (R02413, EC 1.1.1.25). Catalysed by shikimate dehydrogenase: PP2015_28.
(5) Shikimate <=> Shikimate 3-phosphate. ATP + Shikimate <=> ADP + Shikimate 3-phosphate (R02412, EC 2.7.1.71). Catalysed by shikimate kinase: PP2015_2998.
(6) Shikimate 3-phosphate <=> 5-O-(1-Carboxyvinyl)-3-phosphoshikimate. Phosphoenolpyruvate + Shikimate 3-phosphate <=> Orthophosphate + 5-O-(1-Carboxyvinyl)-3-phosphoshikimate (R03460, EC 2.5.1.19). Catalysed by 3-phosphoshikimate 1-carboxyvinyltransferase: PP2015_1533.
(7) 5-O-(1-Carboxyvinyl)-3-phosphoshikimate <=> Chorismate. 5-O-(1-Carboxyvinyl)-3-phosphoshikimate <=> Chorismate + Orthophosphate (R01714, EC 4.2.3.5). Catalysed by chorismate synthase: PP2015_2546.

## Tryptophan biosynthesis, chorismate => tryptophan (module M00023, complete in this genome)
(1) Chorismate <=> Anthranilate. Chorismate + Ammonia <=> Anthranilate + Pyruvate + H2O (R00985, EC 4.1.3.27). Catalysed by anthranilate synthase component I: PP2015_1857; anthranilate synthase component II: PP2015_1858, PP2015_2989. Alternatively: Chorismate + L-Glutamine <=> Anthranilate + Pyruvate + L-Glutamate (R00986, EC 4.1.3.27). Catalysed by anthranilate synthase component I: PP2015_1857; anthranilate synthase component II: PP2015_1858, PP2015_2989.
(2) Anthranilate <=> N-(5-Phospho-D-ribosyl)anthranilate. N-(5-Phospho-D-ribosyl)anthranilate + Diphosphate <=> Anthranilate + 5-Phospho-alpha-D-ribose 1-diphosphate (R01073, EC 2.4.2.18). Catalysed by anthranilate phosphoribosyltransferase: PP2015_1859.
(3) N-(5-Phospho-D-ribosyl)anthranilate <=> 1-(2-Carboxyphenylamino)-1-deoxy-D-ribulose 5-phosphate (R03509, EC 5.3.1.24). Catalysed by indole-3-glycerol phosphate synthase / phosphoribosylanthranilate isomerase: PP2015_1860.
(4) 1-(2-Carboxyphenylamino)-1-deoxy-D-ribulose 5-phosphate <=> Indoleglycerol phosphate. 1-(2-Carboxyphenylamino)-1-deoxy-D-ribulose 5-phosphate <=> Indoleglycerol phosphate + CO2 + H2O (R03508, EC 4.1.1.48). Catalysed by indole-3-glycerol phosphate synthase / phosphoribosylanthranilate isomerase: PP2015_1860.
(5) Indoleglycerol phosphate <=> L-Tryptophan. L-Serine + Indoleglycerol phosphate <=> L-Tryptophan + D-Glyceraldehyde 3-phosphate + H2O (R02722, EC 4.2.1.20). Catalysed by tryptophan synthase alpha chain: PP2015_1862; tryptophan synthase beta chain: PP2015_1861.

## Glyoxylate cycle (module M00012, complete in this genome)
(1) Acetyl-CoA + Oxaloacetate <=> Citrate. Citrate + CoA <=> Acetyl-CoA + H2O + Oxaloacetate (R00351, EC 2.3.3.1, 2.3.3.5). Catalysed by citrate synthase: PP2015_1763; 2-methylcitrate synthase: PP2015_3496.
(2) Citrate <=> cis-Aconitate. Citrate <=> cis-Aconitate + H2O (R01325, EC 4.2.1.3). Catalysed by aconitate hydratase 2 / 2-methylisocitrate dehydratase: PP2015_1706.
(3) cis-Aconitate <=> Isocitrate. Isocitrate <=> cis-Aconitate + H2O (R01900, EC 4.2.1.3). Catalysed by aconitate hydratase 2 / 2-methylisocitrate dehydratase: PP2015_1706.
(4) Isocitrate <=> Glyoxylate. Isocitrate <=> Succinate + Glyoxylate (R00479, EC 4.1.3.1). Catalysed by isocitrate/methylisocitrate lyase: PP2015_3397.
(5) Acetyl-CoA + Glyoxylate <=> (S)-Malate. (S)-Malate + CoA <=> Acetyl-CoA + H2O + Glyoxylate (R00472, EC 2.3.3.9). Catalysed by malate synthase: PP2015_3398.
(6) (S)-Malate <=> Oxaloacetate. (S)-Malate + NAD+ <=> Oxaloacetate + NADH + H+ (R00342, EC 1.1.1.37). Catalysed by malate dehydrogenase: PP2015_2765.

## Threonine biosynthesis, aspartate => homoserine => threonine (module M00018, complete in this genome)
(1) L-Aspartate <=> 4-Phospho-L-aspartate. ATP + L-Aspartate <=> ADP + 4-Phospho-L-aspartate (R00480, EC 2.7.2.4). Catalysed by aspartate kinase: PP2015_1474, PP2015_3482; bifunctional aspartokinase / homoserine dehydrogenase 1: PP2015_2690; bifunctional aspartokinase / homoserine dehydrogenase 2: PP2015_3005.
(2) 4-Phospho-L-aspartate <=> L-Aspartate 4-semialdehyde. L-Aspartate 4-semialdehyde + Orthophosphate + NADP+ <=> 4-Phospho-L-aspartate + NADPH + H+ (R02291, EC 1.2.1.11). Catalysed by aspartate-semialdehyde dehydrogenase: PP2015_2083, PP2015_4222.
(3) L-Aspartate 4-semialdehyde <=> L-Homoserine. L-Homoserine + NAD+ <=> L-Aspartate 4-semialdehyde + NADH + H+ (R01773, EC 1.1.1.3). Catalysed by bifunctional aspartokinase / homoserine dehydrogenase 1: PP2015_2690; bifunctional aspartokinase / homoserine dehydrogenase 2: PP2015_3005. Alternatively: L-Homoserine + NADP+ <=> L-Aspartate 4-semialdehyde + NADPH + H+ (R01775, EC 1.1.1.3). Catalysed by bifunctional aspartokinase / homoserine dehydrogenase 1: PP2015_2690; bifunctional aspartokinase / homoserine dehydrogenase 2: PP2015_3005.
(4) L-Homoserine <=> O-Phospho-L-homoserine. ATP + L-Homoserine <=> ADP + O-Phospho-L-homoserine (R01771, EC 2.7.1.39). Catalysed by homoserine kinase: PP2015_2689.
(5) O-Phospho-L-homoserine <=> L-Threonine. O-Phospho-L-homoserine + H2O <=> L-Threonine + Orthophosphate (R01466, EC 4.2.3.1). Catalysed by threonine synthase: PP2015_2688.

## Leucine biosynthesis, 2-oxoisovalerate => 2-oxoisocaproate (module M00432, complete in this genome)
(1) 3-Methyl-2-oxobutanoic acid + Acetyl-CoA <=> alpha-Isopropylmalate. alpha-Isopropylmalate + CoA <=> Acetyl-CoA + 3-Methyl-2-oxobutanoic acid + H2O (R01213, EC 2.3.3.13). Catalysed by 2-isopropylmalate synthase: PP2015_90.
(2) alpha-Isopropylmalate <=> (2R,3S)-3-Isopropylmalate. alpha-Isopropylmalate <=> 2-Isopropylmaleate + H2O (R03968, EC 4.2.1.33). Catalysed by 3-isopropylmalate/(R)-2-methylmalate dehydratase large subunit: PP2015_92; 3-isopropylmalate/(R)-2-methylmalate dehydratase small subunit: PP2015_93. Then: (2R,3S)-3-Isopropylmalate <=> 2-Isopropylmaleate + H2O (R04001, EC 4.2.1.33). Catalysed by 3-isopropylmalate/(R)-2-methylmalate dehydratase large subunit: PP2015_92; 3-isopropylmalate/(R)-2-methylmalate dehydratase small subunit: PP2015_93.
(3) (2R,3S)-3-Isopropylmalate => 4-Methyl-2-oxopentanoate. (2R,3S)-3-Isopropylmalate + NAD+ <=> (2S)-2-Isopropyl-3-oxosuccinate + NADH + H+ (R04426, EC 1.1.1.85). Catalysed by 3-isopropylmalate dehydrogenase: PP2015_91. Then: 4-Methyl-2-oxopentanoate + CO2 <=> (2S)-2-Isopropyl-3-oxosuccinate (R01652). Non-enzymatic.

## Cysteine biosynthesis, serine => cysteine (module M00021, complete in this genome)
(1) L-Serine <=> O-Acetyl-L-serine. L-Serine + Acetyl-CoA <=> O-Acetyl-L-serine + CoA (R00586, EC 2.3.1.30). Catalysed by serine O-acetyltransferase: PP2015_2497.
(2) O-Acetyl-L-serine + Hydrogen sulfide <=> L-Cysteine. O-Acetyl-L-serine + Hydrogen sulfide <=> L-Cysteine + Acetate (R00897, EC 2.5.1.47). Catalysed by cysteine synthase: PP2015_2350, PP2015_3652.

## C5 isoprenoid biosynthesis, non-mevalonate pathway (module M00096, partly present)
(1) D-Glyceraldehyde 3-phosphate + Pyruvate <=> 1-Deoxy-D-xylulose 5-phosphate. Pyruvate + D-Glyceraldehyde 3-phosphate <=> 1-Deoxy-D-xylulose 5-phosphate + CO2 (R05636, EC 2.2.1.7). Catalysed by 1-deoxy-D-xylulose-5-phosphate synthase: PP2015_2677.
(2) 1-Deoxy-D-xylulose 5-phosphate <=> 2-C-Methyl-D-erythritol 4-phosphate. 2-C-Methyl-D-erythritol 4-phosphate + NADP+ <=> 1-Deoxy-D-xylulose 5-phosphate + NADPH + H+ (R05688, EC 1.1.1.267). Catalysed by 1-deoxy-D-xylulose-5-phosphate reductoisomerase: PP2015_2314.
(3) 2-C-Methyl-D-erythritol 4-phosphate <=> 4-(Cytidine 5'-diphospho)-2-C-methyl-D-erythritol. 2-C-Methyl-D-erythritol 4-phosphate + CTP <=> 4-(Cytidine 5'-diphospho)-2-C-methyl-D-erythritol + Diphosphate (R05633, EC 2.7.7.60). Catalysed by 2-C-methyl-D-erythritol 4-phosphate cytidylyltransferase: PP2015_2881.
(4) 4-(Cytidine 5'-diphospho)-2-C-methyl-D-erythritol <=> 2-Phospho-4-(cytidine 5'-diphospho)-2-C-methyl-D-erythritol. 4-(Cytidine 5'-diphospho)-2-C-methyl-D-erythritol + ATP <=> 2-Phospho-4-(cytidine 5'-diphospho)-2-C-methyl-D-erythritol + ADP (R05634, EC 2.7.1.148). Catalysed by 4-diphosphocytidyl-2-C-methyl-D-erythritol kinase: PP2015_2638.
(5) 2-Phospho-4-(cytidine 5'-diphospho)-2-C-methyl-D-erythritol <=> 2-C-Methyl-D-erythritol 2,4-cyclodiphosphate. 2-Phospho-4-(cytidine 5'-diphospho)-2-C-methyl-D-erythritol <=> 2-C-Methyl-D-erythritol 2,4-cyclodiphosphate + CMP (R05637, EC 4.6.1.12). Catalysed by 2-C-methyl-D-erythritol 2,4-cyclodiphosphate synthase: PP2015_2880.
(6) 2-C-Methyl-D-erythritol 2,4-cyclodiphosphate <=> 1-Hydroxy-2-methyl-2-butenyl 4-diphosphate. 2-C-Methyl-D-erythritol 2,4-cyclodiphosphate + 2 Reduced ferredoxin <=> 1-Hydroxy-2-methyl-2-butenyl 4-diphosphate + H2O + 2 Oxidized ferredoxin (R08689, EC 1.17.7.1). Catalysed by (E)-4-hydroxy-3-methylbut-2-enyl-diphosphate synthase: PP2015_508. Alternatively: 1-Hydroxy-2-methyl-2-butenyl 4-diphosphate + H2O + Oxidized flavodoxin <=> 2-C-Methyl-D-erythritol 2,4-cyclodiphosphate + Reduced flavodoxin (R10859, EC 1.17.7.3). Catalysed by (E)-4-hydroxy-3-methylbut-2-enyl-diphosphate synthase: PP2015_508.
(7) 1-Hydroxy-2-methyl-2-butenyl 4-diphosphate <=> Isopentenyl diphosphate. 1-Hydroxy-2-methyl-2-butenyl 4-diphosphate + 2 Reduced ferredoxin + 2 H+ <=> Isopentenyl diphosphate + 2 Oxidized ferredoxin + H2O (R05884, EC 1.17.7.4). Catalysed by 4-hydroxy-3-methylbut-2-en-1-yl diphosphate reductase: PP2015_856.
(8) Isopentenyl diphosphate <=> Dimethylallyl diphosphate. Reaction R01123. No gene is listed for this step.

## Lysine biosynthesis, DAP aminotransferase pathway, aspartate => lysine (module M00527, partly present)
(1) L-Aspartate <=> 4-Phospho-L-aspartate. Reaction R00480 (PP2015_1474, PP2015_3482, PP2015_2690, PP2015_3005), as in step 1 of module M00018.
(2) 4-Phospho-L-aspartate <=> L-Aspartate 4-semialdehyde. Reaction R02291 (PP2015_2083, PP2015_4222), as in step 2 of module M00018.
(3) L-Aspartate 4-semialdehyde <=> (2S,4S)-4-Hydroxy-2,3,4,5-tetrahydrodipicolinate. L-Aspartate 4-semialdehyde + Pyruvate <=> (2S,4S)-4-Hydroxy-2,3,4,5-tetrahydrodipicolinate + H2O (R10147, EC 4.3.3.7). Catalysed by 4-hydroxy-tetrahydrodipicolinate synthase: PP2015_3138, PP2015_4151.
